C_symbiosum (DriesClose/Validation-PaRMMoSaHN): trehalose degradation IV
Organism: an organism or community that the file does not name
3 reactions and 1 gene.

reaction | equation | compartment | EC | gene rule | PMID
ATP:D-glucose 6-phosphotransferase | D-Glucose + ATP => H+ + ADP + D-glucose-6-phosphate | cytosol | 2.7.1.1, 2.7.1.2 | NOEMGP_13210 | -
ATP:beta-D-glucose 6-phosphotransferase | ATP + beta-D-Glucose => H+ + ADP + beta-D-Glucose 6-phosphate | cytosol | 2.7.1.1, 2.7.1.2 | NOEMGP_13210 | -
ATP:alpha-D-glucose 6-phosphotransferase | ATP + ALPHA-D-GLUCOSE => H+ + ADP + 6-O-phosphonato-alpha-D-glucopyranose | cytosol | 2.7.1.1, 2.7.1.2 | NOEMGP_13210 | -